Alanine and aspartate metabolism in Helicobacter pylori GAM120Ai
Subsystem of AGORA2 Helicobacter pylori GAM120Ai, a genome-scale metabolic model of Helicobacter pylori GAM120Ai, version 2.01. It holds 9 reactions and 9 genes.
Reactions are grouped by the subsystem they have in other AGORA2 strains.

reaction | equation | compartment | EC | gene rule | PMID
L-alanine dehydrogenase | L-alanine + H2O + NAD+ -> H+ + NADH + Ammonium + Pyruvate | cytoplasm | 1.4.1.1 | 1159029.3.370.peg | -
Alanine Racemase | L-alanine <-> D-alanine | cytoplasm | 5.1.1.1 | 1159029.3.406.peg | -
D-alanine--D-alanine ligase (EC 6.3.2.4) | 2 D-alanine + ATP -> ADP + D-Alanyl-D-alanine + H+ + phosphate | cytoplasm | 6.3.2.4 | - | -
D-Amino acid dehydrogenase | D-alanine + FAD + H2O -> FADH2 + Ammonium + Pyruvate | cytoplasm | 1.4.99.1 | HMPREF1401_RS07225 | -
Argininosuccinate Lyase | N(omega)-(L-Arginino)succinate <-> L-arginine + Fumarate | cytoplasm | 4.3.2.1 | 1159029.3.475_25.peg | -
L Aspartate ammonia ligase ADP forming, irreversible | L-aspartate + ATP + Ammonium -> ADP + L-asparagine + H+ + phosphate | cytoplasm | - | WP_001937797.1 | -
L-Asparagine Amidohydrolase / Cyanoamino Acid Metabolism / Nitrogen Metabolism Ec:3.5.1.1 Ec:3.5.1.38 | L-asparagine + H2O -> L-aspartate + Ammonium | cytoplasm | 3.5.1.38 | 1159029.3.174_15.peg | -
L-aspartase | L-aspartate -> Fumarate + Ammonium | cytoplasm | 4.3.1.1 | WP_001938641.1 or HMPREF1401_RS08930 | -
Aspartate Transaminase | 2-Oxoglutarate + L-aspartate <-> L-glutamate + Oxaloacetate | cytoplasm | 2.6.1.1 | 1159029.3.897.peg | -